One subsystem of 2015_04_09_model (marichards/methanococcus), a genome-scale metabolic model of an organism or community that the file does not name: 4 reactions and 4 genes.
The model file names no subsystems; reactions are grouped by the subsystem or pathway that their identifiers have in BiGG, VMH, KEGG or MetaCyc, so a group may be only a fragment of its pathway.

1. 6-Carboxyhyxanoate:CoA ligase (AMP-forming), EC 6.2.1.14
   H + CoA + ATP + Pimelate → PPi + AMP + Pimeloyl-CoA  (cytosol)
   Genes: mmp1575

2. 6-Carboxyhexanoyl-CoA:L-alanine C-carboxyhexanoyltransferase, EC 2.3.1.47
   H + L-Alanine + Pimeloyl-CoA → CO2 + CoA + 8-Amino-7-oxononanoate  (cytosol)
   Genes: mmp1574

3. S-Adenosyl-L-methionine:8-amino-7-oxononanoate aminotransferase, EC 2.6.1.62
   S-Adenosyl-L-methionine + 8-Amino-7-oxononanoate ⇌ 7-8-Diaminononanoate + S-Adenosyl-4-methylthio-2-oxobutanoate  (cytosol)
   Genes: mmp0865

4. 7,8-Diaminononanoate:carbon-dioxide cyclo-ligase, EC 6.3.3.3
   CO2 + ATP + 7-8-Diaminononanoate → 3 H + Phosphate + ADP + Dethiobiotin  (cytosol)
   Genes: mmp1573

Subsystem: Biotin metabolism